Pathway: Pantothenate and CoA biosynthesis - Sphingobium sp. JS3065
KEGG pathway spjs00770
Organism: Sphingobium sp. JS3065 (Prokaryotes > Bacteria > Alphaproteobacteria > Sphingobium)
Projected from a reference pathway through KEGG orthologs, so not all of it need apply to this organism.
Only part of this genome's gene assignments is listed here.
Class: Metabolism > Metabolism of cofactors and vitamins

## Pantothenate biosynthesis, 2-oxoisovalerate/spermine => pantothenate (module M00913, partly present)
(1) 3-Methyl-2-oxobutanoic acid => 2-Dehydropantoate. 5,10-Methylenetetrahydrofolate + 3-Methyl-2-oxobutanoic acid + H2O <=> Tetrahydrofolate + 2-Dehydropantoate (R01226, EC 2.1.2.11). Catalysed by 3-methyl-2-oxobutanoate hydroxymethyltransferase: panB (NUH86_00285).
(2) 2-Dehydropantoate <=> (R)-Pantoate. Reaction R02472.
(3) New starting compound: Spermine => 3-Aminopropanal. Reaction R09076.
(4) 3-Aminopropanal => beta-Alanine. 3-Aminopropanal + NAD+ + H2O <=> beta-Alanine + NADH + H+ (R00904, EC 1.2.1.3). Catalysed by aldehyde dehydrogenase (NAD+): NUH86_18280.
(5) (R)-Pantoate + beta-Alanine => Pantothenate. ATP + (R)-Pantoate + beta-Alanine <=> AMP + Diphosphate + Pantothenate (R02473, EC 6.3.2.1). Catalysed by pantoate--beta-alanine ligase: panC (NUH86_13860).

## Further reactions
- Pantetheine 4'-phosphate <=> Dephospho-CoA. ATP + Pantetheine 4'-phosphate <=> Diphosphate + Dephospho-CoA (R03035, EC 2.7.7.3). Catalysed by pantetheine-phosphate adenylyltransferase: coaD (NUH86_09150).
- Dephospho-CoA => CoA. ATP + Dephospho-CoA <=> ADP + CoA (R00130, EC 2.7.1.24). Catalysed by dephospho-CoA kinase: coaE (NUH86_13890).
- Pantetheine 4'-phosphate <=> Dephospho-CoA. Dephospho-CoA + H2O <=> Pantetheine 4'-phosphate + AMP (R03036, EC 3.6.1.9). Catalysed by nucleoside triphosphate diphosphatase: mazG (NUH86_06120).
- CoA + Apo-[acyl-carrier protein] => Acyl-carrier protein + Adenosine 3',5'-bisphosphate. CoA + Apo-[acyl-carrier protein] <=> Adenosine 3',5'-bisphosphate + Acyl-carrier protein (R01625, EC 2.7.8.7). Catalysed by holo-[acyl-carrier protein] synthase: acpS (NUH86_15155).
- Pyruvate => (S)-2-Acetolactate. (S)-2-Acetolactate + CO2 <=> 2 Pyruvate (R00226, EC 2.2.1.6). Catalysed by acetolactate synthase I/III small subunit: ilvN (NUH86_07135).
- (S)-2-Acetolactate => (R)-2,3-Dihydroxy-3-methylbutanoate. (R)-2,3-Dihydroxy-3-methylbutanoate + NADP+ <=> (S)-2-Acetolactate + NADPH + H+ (R04439, EC 1.1.1.86). Catalysed by ketol-acid reductoisomerase: ilvC (NUH86_07140).
- (R)-2,3-Dihydroxy-3-methylbutanoate => 3-Methyl-2-oxobutanoic acid. (R)-2,3-Dihydroxy-3-methylbutanoate <=> 3-Methyl-2-oxobutanoic acid + H2O (R04441, EC 4.2.1.9). Catalysed by dihydroxy-acid dehydratase: ilvD (NUH86_20665).

## Modules complete in this genome
- Valine/isoleucine biosynthesis, pyruvate => valine / 2-oxobutanoate => isoleucine (M00019)
- Coenzyme A biosynthesis, pantothenate => CoA (M00120)
